Plant polysaccharide degradation in Escherichia coli DEC8D
Subsystem of AGORA2 Escherichia coli DEC8D, a genome-scale metabolic model of Escherichia coli DEC8D, version 2.01. It holds 6 reactions and 6 genes.

1. UDP-apiose:apigenin 7-O-beta-D-glucoside 2-O-beta-D-apiofuranosyltransferase (ABGAFT)
   Apigenin 7-O-beta-D-glucoside + UDP-apiose ⇌ Apigenin 7-O-[beta-D-apiosyl-(1->2)-beta-D-glucoside] + H+ + UDP  (cytosol)
   Genes: ECDEC8D_RS22395

2. ATP:L-arabinose 1-phosphotransferase (ARABPT)
   L-arabinose + ATP ⇌ ADP + beta-L-Arabinose 1-phosphate  (cytosol)
   Genes: WP_000144123.1 or ECDEC8D_RS02970

3. a-galactosidase (melibiose) (GALS3), EC 3.2.1.22
   H2O + Melibiose → D-Galactose + D-glucose  (cytosol)
   Genes: ECDEC8D_RS01770

4. a-galactosidase (stachyose) (STYSGH), EC 3.2.1.22
   H2O + Stachyose ⇌ D-Galactose + Raffinose  (cytosol)
   Genes: ECDEC8D_RS01770

5. Raffinose galactohydrolase (RAFGH), EC 3.2.1.22
   H2O + Raffinose → D-Galactose + Sucrose  (cytosol)
   Genes: ECDEC8D_RS01770

6. sucrose hydrolyzing enzyme (SUCR), EC 3.2.1.26
   H2O + Sucrose → D-Fructose + D-glucose  (cytosol)
   Genes: ECDEC8D_RS20230 or WP_000648966.1